1244529.3 (emmamglass/Bacterial_Pathogens_GENRE_Database): Aminoacyl-tRNA biosynthesis
Organism: Campylobacter fetus subsp. testudinum Sp3
20 reactions and 28 genes.
The model file names no subsystems; reactions are grouped by the subsystem or pathway that their identifiers have in BiGG, VMH, KEGG or MetaCyc, so a group may be only a fragment of its pathway.
Gene identifiers with a prefix, such as camp:CFT03427_1174, appear to be sequence matches in KEGG and can belong to other species.

- ATP + L-Aspartate + tRNA(Asp) <-> PPi + AMP + L-Aspartyl-tRNA(Asp) + H+ in the cytosol. Aspartyl-tRNA synthetase (EC 6.1.1.12, 6.1.1.23), encoded by camp:CFT03427_1174.
- tRNA(Pro) + L-Proline + ATP <-> L-Prolyl-tRNA(Pro) + PPi + AMP + 2 H+ in the cytosol. L-Proline:tRNA(Pro) ligase (AMP-forming) (EC 6.1.1.15), encoded by camp:CFT03427_0680 or arh:AHiyo8_14170.
- tRNA(Ser) + ATP + L-Serine <-> L-Seryl-tRNA(Ser) + PPi + AMP + 2 H+ in the cytosol. L-Serine:tRNA(Ser) ligase (AMP-forming) (EC 6.1.1.11), encoded by camp:CFT03427_1307.
- tRNA(Gly) + ATP + Glycine <-> Glycyl-tRNA(Gly) + PPi + AMP + H+ in the cytosol. Glycine:tRNA(Gly) ligase (AMP-forming) (EC 6.1.1.14), encoded by cff:CFF8240_1047 or cfp:CR44_04170.
- tRNA(Lys) + ATP + L-Lysine <-> L-Lysyl-tRNA + PPi + AMP in the cytosol. L-Lysine:tRNALys ligase (AMP-forming) (EC 6.1.1.6), encoded by ahk:NCTC10172_01115 or cfp:CR44_05695.
- L-Alanine + tRNA(Ala) + ATP <-> L-Alanyl-tRNA + PPi + AMP + H+ in the cytosol. Alanine---Trna Ligase (EC 6.1.1.7), encoded by camp:CFT03427_1008.
- L-Isoleucine + tRNA(Ile) + ATP <-> L-Isoleucyl-tRNA(Ile) + PPi + AMP + H+ in the cytosol. Isoleucyl-tRNA synthetase (EC 6.1.1.5), encoded by camp:CFT03427_0613 or gxl:H845_2502.
- tRNA(Tyr) + ATP + L-Tyrosine <-> L-Tyrosyl-tRNA(Tyr) + PPi + AMP + H+ in the cytosol. L-Tyrosine:tRNA(Tyr) ligase (AMP-forming) (EC 6.1.1.1), encoded by camp:CFT03427_1182 or mbc:MYB_02065.
- L-Tryptophan + tRNA(Trp) + ATP <-> L-Tryptophanyl-tRNA(Trp) + PPi + AMP + H+ in the cytosol. L-Tryptophan -tRNA(Trp) ligase (AMP-forming) (EC 6.1.1.2), encoded by camp:CFT03427_1306.
- L-Valine + tRNA(Val) + ATP <-> L-Valyl-tRNA(Val) + PPi + AMP + H+ in the cytosol. L-Valine:tRNAVal ligase (AMP-forming) (EC 6.1.1.9), encoded by camp:CFT03427_0953.
- L-Leucine + tRNA(Leu) + ATP <-> PPi + AMP + H+ + L-Leucyl-tRNA in the cytosol. L-Leucine:tRNA(Leu) ligase (AMP-forming) (EC 6.1.1.4), encoded by cfp:CR44_03670.
- L-Histidine + tRNA(His) + ATP <-> L-Histidyl-tRNA(His) + PPi + AMP + H+ in the cytosol. Histidyl-tRNA synthetase (EC 6.1.1.21), encoded by camp:CFT03427_0378 or camp:CFT03427_0890.
- tRNA(Arg) + ATP + L-Arginine <-> L-Arginyl-tRNA + PPi + AMP + H+ in the cytosol. Arginyl-tRNA synthetase (EC 6.1.1.19), encoded by camp:CFT03427_1398.
- tRNA(Phe) + ATP + L-Phenylalanine <-> L-Phenylalanyl-tRNA(Phe) + PPi + AMP + H+ in the cytosol. L-Phenylalanine:tRNA(Ala) ligase (AMP-forming) (EC 6.1.1.20), encoded by cfp:CR44_06215 or camp:CFT03427_1230.
- tRNA(Cys) + ATP + L-Cysteine <-> L-Cysteinyl-tRNA(Cys) + PPi + AMP + H+ in the cytosol. L-Cysteine:tRNA(Cys) ligase (AMP-forming) (EC 6.1.1.16), encoded by camp:CFT03427_0778.
- tRNA(Met) + ATP + L-Methionine <-> PPi + AMP + H+ + L-Methionyl-tRNA in the cytosol. L-Methionine:tRNAMet ligase (AMP-forming) (EC 6.1.1.10), encoded by cfp:CR44_04010.
- tRNA(Thr) + ATP + L-Threonine <-> L-Threonyl-tRNA(Thr) + PPi + AMP + 2 H+ in the cytosol. L-Threonine:tRNA(Thr) ligase (AMP-forming) (EC 6.1.1.3), encoded by camp:CFT03427_1654.
- tRNA(Gln) + ATP + L-Glutamate <-> Glu-tRNA(Gln) + PPi + AMP in the cytosol. Glutamate-Trna Ligase (Glutamyl-Trna Synthetase) (Glurs), Putative (EC 6.1.1.24), encoded by camp:CFT03427_0111.
- H2O + ATP + L-Glutamine + Glu-tRNA(Gln) <-> Gln-tRNA(Gln) + ADP + Phosphate + L-Glutamate + H+ in the cytosol. Glu-Trna(Gln):L-Glutamine Amido-Ligase(Adp-Forming) (EC 6.3.5.7), encoded by camp:CFT03427_0764 or cfp:CR44_05715 or camp:CFT03427_0614.
- Asn-tRNA(Asn) + ADP + Phosphate + L-Glutamate + 2 H+ <-> Asp-tRNA(Asn) + H2O + ATP + L-Glutamine in the cytosol. Asp-tRNA(Asn):L-glutamine amido-ligase (ADP-forming) (EC 6.3.5.6), encoded by camp:CFT03427_0764 or cfp:CR44_05715 or camp:CFT03427_0614.

Genes: camp:CFT03427_1174, camp:CFT03427_0680, arh:AHiyo8_14170, camp:CFT03427_1307, cff:CFF8240_1047, cfp:CR44_04170, ahk:NCTC10172_01115, cfp:CR44_05695, camp:CFT03427_1008, camp:CFT03427_0613, gxl:H845_2502, camp:CFT03427_1182, mbc:MYB_02065, camp:CFT03427_1306, camp:CFT03427_0111, camp:CFT03427_0953, cfp:CR44_03670, camp:CFT03427_0378, camp:CFT03427_0890, camp:CFT03427_1398, camp:CFT03427_0764, cfp:CR44_05715, camp:CFT03427_0614, cfp:CR44_06215, camp:CFT03427_1230, camp:CFT03427_0778, cfp:CR44_04010, camp:CFT03427_1654